A KEGG organism pathway
Organism: Listeria monocytogenes SLCC2755 (serotype 1/2b) (Prokaryotes > Bacteria > Bacilli > Listeria)
Derived from the reference map by orthology, which does not show that the pathway is active here.

[Interactions and regulation (reference wiring, genes placed by orthology)]
* agrC activates agrA by phosphorylation.
* agrA induces expression of agrA, agrC and agrB.
* luxS is linked to R-THMF (relation type not given).
* agrB is linked to agrC via GBAP.
* agrA induces expression of LMOSLCC2755_0646 [sspA].

[Genes]
* luxS (LMOSLCC2755_1291): S-ribosylhomocysteinase (autoinducer-2 production protein) [K07173; EC 4.4.1.21]
* hfq (LMOSLCC2755_1298): host factor-1 protein [K03666]
* trpE (LMOSLCC2755_1643): anthranilate synthase component I [K01657; EC 4.1.3.27]
* trpG (LMOSLCC2755_1642): anthranilate synthase, glutamine amidotransferase component [K01658; EC 4.1.3.27]
* kdpE (LMOSLCC2755_2698): DNA-binding response regulator [K07667]
* LMOSLCC2755_0452: glutamate decarboxylase [K01580; EC 4.1.1.15]
* gadG (LMOSLCC2755_2368): glutamate decarboxylase beta [K01580; EC 4.1.1.15]
* gadB (LMOSLCC2755_2437): glutamate decarboxylase beta [K01580; EC 4.1.1.15]
* gadC (LMOSLCC2755_2367): glutamate/gamma-aminobutyrate antiporter [K20265]
* LMOSLCC2755_0042: amino acid permease family protein [K20265]
* LMOSLCC2755_0453: glutamate/gamma-aminobutyrate antiporter [K20265]
* LMOSLCC2755_1202: putative membrane protein [K09936]
* LMOSLCC2755_1203: putative membrane protein [K09936]
* agrB (LMOSLCC2755_0053): accessory gene regulator protein B [K07813]
* agrC (LMOSLCC2755_0055): accessory gene regulator protein C [K07706; EC 2.7.13.3]
* agrA (LMOSLCC2755_0056): accessory gene regulator protein A [K07707]
* hly (LMOSLCC2755_0201): listeriolysin O [K11031]
* oppA (LMOSLCC2755_2264): oligopeptide ABC transporter, oligopeptide-binding protein [K15580]
* oppB (LMOSLCC2755_2263): oligopeptide ABC transporter, permease protein [K15581]
* oppC (LMOSLCC2755_2262): oligopeptide ABC transporter, permease protein [K15582]
* oppD (LMOSLCC2755_2261): oligopeptide ABC transporter, ATP-binding protein [K15583]
* oppF (LMOSLCC2755_2260): oligopeptide ABC transporter, ATP-binding protein [K10823]
* LMOSLCC2755_2575: bacterial extracellular solute-binding protein, family 5 [K02035]
* LMOSLCC2755_0147: oligopeptide ABC transporter, oligopeptide-binding protein [K02035]
* LMOSLCC2755_0154: bacterial extracellular solute-binding protein, family 5 [K02035]
* LMOSLCC2755_0148: oligopeptide ABC transporter, permease protein [K02033]
* LMOSLCC2755_0149: oligopeptide ABC transporter, permease protein [K02034]
* LMOSLCC2755_0273: oligopeptide transport system permease protein [K02034]
* lacD (LMOSLCC2755_0544): putative tagatose 1,6-diphosphate aldolase [K01635; EC 4.1.2.40]
* oxaA2 (LMOSLCC2755_1382): inner membrane protein oxaA2 precursor [K03217]
* oxaA1 (LMOSLCC2755_2874): membrane protein OxaA 1 precursor [K03217]
* LMOSLCC2755_0646: glutamyl endopeptidase [K01318; EC 3.4.21.19]
* comK (LMOSLCC2755_2337): competence transcription factor [K02250]
* secDF (LMOSLCC2755_1534): protein-export membrane protein SecDF [K12257]
* secE (LMOSLCC2755_0242): preprotein translocase, SecE subunit [K03073]
* secG (LMOSLCC2755_2455): preprotein translocase, SecG subunit [K03075]
* secY (LMOSLCC2755_2625): preprotein translocase, SecY subunit [K03076]
* yajC (LMOSLCC2755_1536): preprotein translocase subunit [K03210]
* secA2 (LMOSLCC2755_0589): preprotein translocase, SecA subunit [K03070; EC 7.4.2.8]
* secA (LMOSLCC2755_2516): preprotein translocase, SecA subunit [K03070; EC 7.4.2.8]
* ftsY (LMOSLCC2755_1863): cell division ABC transporter, substrate-binding protein [K03110]
* ffh (LMOSLCC2755_1861): signal recognition particle protein [K03106; EC 3.6.5.4]
* degU (LMOSLCC2755_2521): DNA-binding response regulator [K07692]
* plcB (LMOSLCC2755_0204): phosphatidylcholine-specific phospholipase C [K01114; EC 3.1.4.3]

This pathway is Quorum sensing - Listeria monocytogenes SLCC2755 (serotype 1/2b).
KEGG pathway lmw02024
Class: Cellular Processes > Cellular community - prokaryotes

Quorum sensing (QS) is a regulatory system that allows bacteria to share information about cell density and adjust gene expression accordingly. All QS bacteria produce and release chemical signal molecules called autoinducers (AIs) that increase in concentration as a function of cell density. The most commonly studied AIs belong to one of the following three categories: acylated homoserine lactones, also referred to as AI-1, used by Gram-negative bacteria; peptide signals, used by Gram-positive bacteria; and AI-2, used by both Gram-negative and Gram-positive bacteria. QS can be divided into at least 4 steps: production of AIs by the bacterial cell; release of AIs, either actively or passively, into the surrounding environment; recognition of AIs by specific receptors; and leading to changes in gene regulation once they exceed a threshold concentration. The processes controlled by QS include virulence, competence, conjugation, antibiotic production, motility, sporulation, and biofilm formation.
